Steroid hormone biosynthesis in an organism that the file does not name
Subsystem of ecKmarx (ecModels, model), a genome-scale metabolic model of an organism that the file does not name. It holds 4 reactions and 3 genes.

1. 17beta-Hydroxyandrostan-3-one:(acceptor) delta4-oxidoreductase (r_0333), EC 1.3.99.5
   H+ + NADPH + testosterone → dihydrotestosterone + NADP(+)  (endoplasmic Reticulum)
   Genes: DFG10 [KLMA_70185]

2. 3-Oxo-5alpha-steroid:(acceptor) delta4-oxidoreductase (r_0334), EC 1.3.99.5
   androstenedione + H+ + NADPH → 5alpha-androstane-3,17-dione + NADP(+)  (endoplasmic Reticulum)
   Genes: DFG10 [KLMA_70185]

3. Estrone 3-sulfate sulfohydrolase (r_0335), EC 3.1.6.1
   estrone 3-sulfate + H2O → estrone + H+ + sulphate  (cytoplasm)
   Genes: KLMA_60006 or KLMA_80180

4. Estrone 3-sulfate sulfohydrolase (reversible) (r_0335_REV), EC 3.1.6.1
   estrone + H+ + sulphate → estrone 3-sulfate + H2O  (cytoplasm)
   Genes: KLMA_60006 or KLMA_80180

Genes: DFG10, KLMA_60006, KLMA_80180